iJN1463_naringeninB12 (ivanmm25/FLYCOP_tools): TCA cycle
Organism: Pseudomonas putida KT2440
5 reactions and 6 genes.
The model file names no subsystems; reactions are grouped by the subsystem or pathway that their identifiers have in BiGG, VMH, KEGG or MetaCyc, so a group may be only a fragment of its pathway.

reaction | equation | compartment | EC | gene rule | PMID
Pyruvate carboxylase | ATP + Bicarbonate + Pyruvate -> ADP + H+ + Oxaloacetate + Phosphate | cytosol | 6.4.1.1 | PP_5347 and PP_5346 | -
Pyruvate dehydrogenase (dihydrolipoamide dehydrogenase) reversible | Dihydrolipoamide + NAD+ <-> H+ + Lipoamide + NADH | cytosol | 1.8.1, 1.8.1.4 | PP_5366 or PP_4187 | -
Oxoglutarate dehydrogenase (lipoamide) | 2-Oxoglutarate + H+ + Lipoamide <-> CO2 + S Succinyldihydrolipoamide | cytosol | 1.2.4.2 | PP_4189 | -
Oxoglutarate dehydrogenase (dihydrolipoamide S-succinyltransferase) | CoA + S Succinyldihydrolipoamide -> Dihydrolipoamide + Succinyl-CoA | cytosol | 2.3.1.61 | PP_4188 | -
Oxoglutarate dehydrogenase (dihydrolipoamide S-succinyltransferase) | CoA + S Succinyldihydrolipoamide <-> Dihydrolipoamide + Succinyl-CoA | cytosol | 2.3.1.61 | PP_4188 | -